filtered-Reactions.tbl (DriesClose/Validation-PaRMMoSaHN): L-ornithine biosynthesis I
Organism: an organism or community that the file does not name
4 reactions and 5 genes.

1. N2-Acetyl-L-ornithine:2-oxoglutarate aminotransferase (rxn01637_c0), EC 2.6.1.11, 2.6.1.69
   2-Oxoglutarate + N-Acetylornithine <-> L-Glutamate + 2-Acetamido-5-oxopentanoate  (cytosol)
   Genes: KMAKEL_05580 or KMAKEL_13670
   KEGG R02283; MetaNetX MNXR95388

2. Acetyl-CoA:L-glutamate N-acetyltransferase (rxn00192_c0), EC 2.3.1.1
   L-Glutamate + Acetyl-CoA -> H+ + CoA + N-Acetyl-L-glutamate  (cytosol)
   Genes: KMAKEL_05590
   KEGG R00259; MetaNetX MNXR95259

3. ATP:N-acetyl-L-glutamate 5-phosphotransferase (rxn01917_c0), EC 2.7.2.8
   ATP + N-Acetyl-L-glutamate <-> ADP + n-acetylglutamyl-phosphate  (cytosol)
   Genes: KMAKEL_05585
   KEGG R02649; MetaNetX MNXR95256

4. N-acetyl-L-glutamate-5-semialdehyde:NADP+ 5-oxidoreductase (phosphrylating) (rxn02465_c0), EC 1.2.1.38
   Phosphate + NADP + 2-Acetamido-5-oxopentanoate <-> H+ + NADPH + n-acetylglutamyl-phosphate  (cytosol)
   Genes: KMAKEL_05595
   KEGG R03443; MetaNetX MNXR95530